filtered-Reactions.tbl (DriesClose/Validation-PaRMMoSaHN): dTDP-L-rhamnose biosynthesis
Organism: an organism or community that the file does not name
8 reactions and 6 genes.

reaction | equation | compartment | EC | gene rule | PMID
alpha-D-Glucose 1-phosphate 1,6-phosphomutase | Glucose-1-phosphate <=> D-glucose-6-phosphate | cytosol | 5.4.2.2, 2.7.5.1 | OCPOBL_27330 | -
D-Ribose 1,5-phosphomutase | Ribose 1-phosphate <=> ribose-5-phosphate | cytosol | 5.4.2.7, 2.7.5.6 | OCPOBL_01115 or OCPOBL_11070 or OCPOBL_15870 or OCPOBL_27330 | -
dTDPglucose 4,6-hydro-lyase | dTDPglucose => H2O + dTDP-4-oxo-6-deoxy-D-glucose | cytosol | 4.2.1.46 | OCPOBL_05405 | -
dTDP-6-deoxy-L-mannose:NADP+ 4-oxidoreductase | NADP + dTDP-rhamnose <=> H+ + NADPH + dTDP-4-oxo-L-rhamnose | cytosol | 1.1.1.133 | OCPOBL_05415 | -
alpha-D-Hexose 1-phosphate 1,6-phosphomutase | alpha-D-Hexose 1-phosphate <=> alpha-D-Hexose 6-phosphate | cytosol | 5.4.2.2, 2.7.5.1 | OCPOBL_27330 | -
dTDP-6-deoxy-L-mannose:NADP+ 4-oxidoreductase | NADP + GDP-L-rhamnose <=> H+ + NADPH + GDP-4-oxo-L-rhamnose | cytosol | 1.1.1.133 | OCPOBL_05415 | -
alpha-D-glucose 1,6-phosphomutase | Glucose-1-phosphate <=> beta-D-Glucose 6-phosphate | cytosol | 5.4.2.2, 2.7.5.1 | OCPOBL_27330 | -
D-Ribose 1,5-phosphomutase | Ribose 1-phosphate <=> alpha-D-Ribose 5-phosphate | cytosol | 5.4.2.7, 2.7.5.6 | OCPOBL_01115 or OCPOBL_11070 or OCPOBL_15870 or OCPOBL_27330 | -